A KEGG organism pathway
Organism: Staphylococcus pseudintermedius ED99 (Prokaryotes > Bacteria > Bacilli > Staphylococcus)
The steps and any description are KEGG's general ones. This genome's genes are matched to them by orthology.

[Reactions]
  D-Fructose 6-phosphate <=> D-Mannose 6-phosphate. D-Mannose 6-phosphate <=> D-Fructose 6-phosphate (R00772, EC 5.3.1.8). Catalysed by mannose-6-phosphate isomerase: manA (SPSE_0675).
  D-Fructose => D-Fructose 6-phosphate. ATP + D-Fructose <=> ADP + D-Fructose 6-phosphate (R00760, EC 2.7.1.4). Catalysed by fructokinase: SPSE_0791.
  D-Fructose 6-phosphate => D-Fructose 1,6-bisphosphate. ATP + D-Fructose 6-phosphate <=> ADP + D-Fructose 1,6-bisphosphate (R00756, EC 2.7.1.11). Catalysed by 6-phosphofructokinase 1: pfkA (SPSE_1103).
  D-Fructose 1,6-bisphosphate => D-Fructose 6-phosphate. D-Fructose 1,6-bisphosphate + H2O <=> D-Fructose 6-phosphate + Orthophosphate (R00762, EC 3.1.3.11). Catalysed by fructose-1,6-bisphosphatase III: fbp (SPSE_0353).
  D-Fructose 1,6-bisphosphate <=> D-Glyceraldehyde 3-phosphate. D-Fructose 1,6-bisphosphate <=> Glycerone phosphate + D-Glyceraldehyde 3-phosphate (R01068, EC 4.1.2.13). Catalysed by fructose-bisphosphate aldolase, class I: fda (SPSE_0210); fructose-bisphosphate aldolase, class II: fba (SPSE_0700).
  D-Glyceraldehyde 3-phosphate <=> Glycerone phosphate (R01015, EC 5.3.1.1). Catalysed by triosephosphate isomerase (TIM): tpiA (SPSE_1959).
  D-Fructose 1-phosphate <=> Glycerone phosphate + D-Glyceraldehyde (R02568, EC 4.1.2.13). Catalysed by fructose-bisphosphate aldolase, class I: fda; fructose-bisphosphate aldolase, class II: fba.
  D-Fructose 1-phosphate => D-Fructose 1,6-bisphosphate. ATP + D-Fructose 1-phosphate <=> ADP + D-Fructose 1,6-bisphosphate (R13203, EC 2.7.1.56). Catalysed by 1-phosphofructokinase: fruK (SPSE_2041).
  D-Fructose => D-Fructose 1-phosphate. Protein N(pi)-phospho-L-histidine + D-Fructose <=> Protein histidine + D-Fructose 1-phosphate (R03232, EC 2.7.1.202). Catalysed by fructose PTS system EIIBC or EIIC component: fruA (SPSE_2040).
  D-Mannose => D-Mannose 6-phosphate. Protein N(pi)-phospho-L-histidine + D-Mannose <=> Protein histidine + D-Mannose 6-phosphate (R02630, EC 2.7.1.191). Catalysed by mannose PTS system EIIA component: SPSE_0110; mannose PTS system EIIC component: SPSE_1823, SPSE_0108; mannose PTS system EIID component: SPSE_0109, SPSE_1824; mannose PTS system EIIBCA component: SPSE_0269.
  D-Mannitol 1-phosphate <=> D-Fructose 6-phosphate. D-Mannitol 1-phosphate + NAD+ <=> D-Fructose 6-phosphate + NADH + H+ (R00758, EC 1.1.1.17). Catalysed by mannitol-1-phosphate 5-dehydrogenase: mtlD (SPSE_0662).
  Mannitol => D-Mannitol 1-phosphate. Protein N(pi)-phospho-L-histidine + Mannitol <=> Protein histidine + D-Mannitol 1-phosphate (R02704, EC 2.7.1.197). Catalysed by mannitol PTS system EIIA component: SPSE_0663; mannitol PTS system EIICBA or EIICB component: SPSE_0665.

The pathway described above: Fructose and mannose metabolism - Staphylococcus pseudintermedius ED99
KEGG pathway sdt00051
Class: Metabolism > Carbohydrate metabolism
